siroheme biosynthesis in Clostridium sp. HGF2
Subsystem of Generated by homology with MetaCyc database (JunGeng/Microbiota-D3), a genome-scale metabolic model of Clostridium sp. HGF2. It holds 4 reactions and 1 gene.

reaction | equation | compartment | EC | gene rule | PMID
uroporphyrinogen-III C-methyltransferase;uroporphyrin-III (C2)-methyltransferase;S-adenosyl-L-methionine:uroporphyrinogen-III C-methyltransferase;uroporphyrinogen-III (C2)-methyltransferase | S-Adenosyl-L-methionine + uroporphyrinogen-III => S-adenosyl-L-homocysteine + precorrin-1 + H+ | system | - | WP_009589083.1 | -
uroporphyrinogen-III (C7)-methyltransferase;uroporphyrin-III (C7)-methyltransferase;precorrin-1 C-methyltransferase;S-adenosyl-L-methionine:precorrin-1 C-methyltransferase | precorrin-1 + S-Adenosyl-L-methionine => S-adenosyl-L-homocysteine + precorrin-2 | system | - | WP_009589083.1 | -
precorrin-2 dehydrogenase | precorrin-2 + NAD+ => NADH + 2 H+ + sirohydrochlorin | system | 1.3.1.76 | WP_009589083.1 | -
sirohydrochlorin ferrochelatase | Fe2+ + sirohydrochlorin => 2 H+ + siroheme | system | 4.99.1.4 | WP_009589083.1 | -